Fatty acid synthesis in Arcobacter butzleri RM4018
Subsystem of AGORA2 Arcobacter butzleri RM4018, a genome-scale metabolic model of Arcobacter butzleri RM4018, version 2.01. It holds 103 reactions and 6 genes.

reaction | equation | compartment | EC | gene rule | PMID
EAR100x: enoyl-[acyl-carrier-protein] reductase (NADH) (n-C10:0) | H+ + NADH + trans-Dec-2-enoyl-[acyl-carrier protein] → Decanoyl-ACP (n-C10:0ACP) + NAD+ | cytosol | 1.3.1.9 | g.1095.peg.1783 | -
3OAS120: 3-oxoacyl-[acyl-carrier-protein] synthase (n-C12:0) | Decanoyl-ACP (n-C10:0ACP) + H+ + Malonyl-[acyl-carrier protein] → 3-Oxododecanoyl-[acyl-carrier protein] + acyl carrier protein + CO2 | cytosol | 2.3.1.41 | g.1095.peg.1175 and g.1095.peg.1986 | -
3OAR120: 3-oxoacyl-[acyl-carrier-protein] reductase (n-C12:0) | 3-Oxododecanoyl-[acyl-carrier protein] + H+ + NADPH ⇌ (R)-3-Hydroxydodecanoyl-[acyl-carrier protein] + NADP+ | cytosol | 1.1.1.100 | g.1095.peg.1240 or g.1095.peg.2014 | -
FAS140ACPrev: Fatty-acyl-ACP synthase (n-C14:0ACP), reversed | acyl carrier protein + CO2 + H2O + Myristoyl-ACP (n-C14:0ACP) + 2 NADP+ → Dodecanoyl-ACP (n-C12:0ACP) + 3 H+ + Malonyl-[acyl-carrier protein] + 2 NADPH | cytosol | - | - | -
3OAS140: 3-oxoacyl-[acyl-carrier-protein] synthase (n-C14:0) | Dodecanoyl-ACP (n-C12:0ACP) + H+ + Malonyl-[acyl-carrier protein] → 3-Oxotetradecanoyl-[acyl-carrier protein] + acyl carrier protein + CO2 | cytosol | 2.3.1.41 | g.1095.peg.1986 and g.1095.peg.1175 | -
3OAR140: 3-oxoacyl-[acyl-carrier-protein] reductase (n-C14:0) | 3-Oxotetradecanoyl-[acyl-carrier protein] + H+ + NADPH ⇌ (R)-3-Hydroxytetradecanoyl-[acyl-carrier protein] + NADP+ | cytosol | 1.1.1.100 | g.1095.peg.2014 or g.1095.peg.1240 | -
3OAS100: 3-oxoacyl-[acyl-carrier-protein] synthase (n-C10:0) | H+ + Malonyl-[acyl-carrier protein] + Octanoyl-ACP (n-C8:0ACP) → 3-Oxodecanoyl-[acyl-carrier protein] + acyl carrier protein + CO2 | cytosol | 2.3.1.41 | g.1095.peg.1175 and g.1095.peg.1986 | -
3OAR100: 3-oxoacyl-[acyl-carrier-protein] reductase (n-C10:0) | 3-Oxodecanoyl-[acyl-carrier protein] + H+ + NADPH ⇌ (R)-3-Hydroxydecanoyl-[acyl-carrier protein] + NADP+ | cytosol | 1.1.1.100 | g.1095.peg.2014 or g.1095.peg.1240 | -
3OAS10M11: 10-methyl-undecanoyl-ACPmalonyl-[acyl-carrier-protein] C-acyltransferase (decarboxylating) | 10-methyl-undecanoyl-ACP + H+ + Malonyl-[acyl-carrier protein] → 12-methyl-3-oxo-tridecanoyl-ACP + acyl carrier protein + CO2 | cytosol | 2.3.1.41 | g.1095.peg.1175 and g.1095.peg.1986 | -
3OAR12M13: 12-methyl-3-oxo-tridecanoyl-ACPNADP+ oxidoreductase | 12-methyl-3-oxo-tridecanoyl-ACP + H+ + NADPH ⇌ 12-methyl-3-hydroxy-tridecanoyl-ACP + NADP+ | cytosol | 1.1.1.100 | g.1095.peg.2014 or g.1095.peg.1240 | -
3OAS10M12: 10-methyl-dodecanoyl-ACPmalonyl-[acyl-carrier-protein] C-acyltransferase (decarboxylating) | 10-methyl-dodecanoyl-ACP + H+ + Malonyl-[acyl-carrier protein] → 12-methyl-3-oxo-tetra-decanoyl-ACP + acyl carrier protein + CO2 | cytosol | 2.3.1.41 | g.1095.peg.1986 and g.1095.peg.1175 | -
3OAR12M14: 12-methyl-3-oxo-tetra-decanoyl-ACPNADP+ oxidoreductase | 12-methyl-3-oxo-tetra-decanoyl-ACP + H+ + NADPH ⇌ 12-methyl-3-hydroxy-tetra-decanoyl-ACP + NADP+ | cytosol | 1.1.1.100 | g.1095.peg.2014 or g.1095.peg.1240 | -
3HAD12M14: 12-methyl-3-hydroxy-tetra-decanoyl-ACP hydro-lyase | 12-methyl-3-hydroxy-tetra-decanoyl-ACP → 12-methyl-trans-tetra-dec-2-enoyl-ACP + H2O | cytosol | 4.2.1.59 | - | -
EAR12M14x: 12-methyl-trans-tetra-dec-2-enoyl-ACPNAD+ oxidoreductase (A-specific) | 12-methyl-trans-tetra-dec-2-enoyl-ACP + H+ + NADH → 12-methyl-tetra-decanoyl-ACP + NAD+ | cytosol | 1.3.1.9 | g.1095.peg.1783 | -
3OAS12M14: 12-methyl-tetra-decanoyl-ACPmalonyl-[acyl-carrier-protein] C-acyltransferase (decarboxylating) | 12-methyl-tetra-decanoyl-ACP + H+ + Malonyl-[acyl-carrier protein] → 14-methyl-3-oxo-hexa-decanoyl-ACP + acyl carrier protein + CO2 | cytosol | 2.3.1.41 | g.1095.peg.1175 and g.1095.peg.1986 | -
3OAR14M16: 14-methyl-3-oxo-hexa-decanoyl-ACPNADP+ oxidoreductase | 14-methyl-3-oxo-hexa-decanoyl-ACP + H+ + NADPH ⇌ 14-methyl-3-hydroxy-hexa-decanoyl-ACP + NADP+ | cytosol | 1.1.1.100 | g.1095.peg.1240 or g.1095.peg.2014 | -
3HAD14M16: 14-methyl-3-hydroxy-hexa-decanoyl-ACP hydro-lyase | 14-methyl-3-hydroxy-hexa-decanoyl-ACP → 14-methyl-trans-hexa-dec-2-enoyl-ACP + H2O | cytosol | 4.2.1.59 | - | -
EAR14M16x: 14-methyl-trans-hexa-dec-2-enoyl-ACPNAD+ oxidoreductase (A-specific) | 14-methyl-trans-hexa-dec-2-enoyl-ACP + H+ + NADH → 14-methyl-hexa-decanoyl-ACP + NAD+ | cytosol | 1.3.1.9 | g.1095.peg.1783 | -
3OAS11M12: 11-methyl-dodecanoyl-ACPmalonyl-[acyl-carrier-protein] C-acyltransferase (decarboxylating) | 11-methyl-dodecanoyl-ACP + H+ + Malonyl-[acyl-carrier protein] → 13-methyl-3-oxo-tetra-decanoyl-ACP + acyl carrier protein + CO2 | cytosol | 2.3.1.41 | g.1095.peg.1175 and g.1095.peg.1986 | -
3OAR13M14: 13-methyl-3-oxo-tetra-decanoyl-ACPNADP+ oxidoreductase | 13-methyl-3-oxo-tetra-decanoyl-ACP + H+ + NADPH ⇌ 13-methyl-3-hydroxy-tetra-decanoyl-ACP + NADP+ | cytosol | 1.1.1.100 | g.1095.peg.1240 or g.1095.peg.2014 | -
3HAD13M14: 13-methyl-3-hydroxy-tetra-decanoyl-ACP hydro-lyase | 13-methyl-3-hydroxy-tetra-decanoyl-ACP → 13-methyl-trans-tetra-dec-2-enoyl-ACP + H2O | cytosol | 4.2.1.59 | - | -
EAR13M14x: 13-methyl-trans-tetra-dec-2-enoyl-ACPNAD+ oxidoreductase (A-specific) | 13-methyl-trans-tetra-dec-2-enoyl-ACP + H+ + NADH → 13-methyl-tetra-decanoyl-ACP + NAD+ | cytosol | 1.3.1.9 | g.1095.peg.1783 | -
3OAS13M14: 13-methyl-tetra-decanoyl-ACPmalonyl-[acyl-carrier-protein] C-acyltransferase (decarboxylating) | 13-methyl-tetra-decanoyl-ACP + H+ + Malonyl-[acyl-carrier protein] → 15-methyl-3-oxo-hexa-decanoyl-ACP + acyl carrier protein + CO2 | cytosol | 2.3.1.41 | g.1095.peg.1986 and g.1095.peg.1175 | -
3OAR15M16: 15-methyl-3-oxo-hexa-decanoyl-ACPNADP+ oxidoreductase | 15-methyl-3-oxo-hexa-decanoyl-ACP + H+ + NADPH ⇌ 15-methyl-3-hydroxy-hexa-decanoyl-ACP + NADP+ | cytosol | 1.1.1.100 | g.1095.peg.2014 or g.1095.peg.1240 | -
3HAD15M16: 15-methyl-3-hydroxy-hexa-decanoyl-ACP hydro-lyase | 15-methyl-3-hydroxy-hexa-decanoyl-ACP → 15-methyl-trans-hexa-dec-2-enoyl-ACP + H2O | cytosol | 4.2.1.59 | - | -
EAR15M16x: 15-methyl-trans-hexa-dec-2-enoyl-ACPNAD+ oxidoreductase (A-specific) | 15-methyl-trans-hexa-dec-2-enoyl-ACP + H+ + NADH → 15-methyl-hexa-decanoyl-ACP + NAD+ | cytosol | 1.3.1.9 | g.1095.peg.1783 | -
3OAS12M13: 12-methyl-tridecanoyl-ACPmalonyl-[acyl-carrier-protein] C-acyltransferase (decarboxylating) | 12-methyl-tridecanoyl-ACP + H+ + Malonyl-[acyl-carrier protein] → 14-methyl-3-oxo-pentadecanoyl-ACP + acyl carrier protein + CO2 | cytosol | 2.3.1.41 | g.1095.peg.1986 and g.1095.peg.1175 | -
3OAR14M15: 14-methyl-3-oxo-pentadecanoyl-ACPNADP+ oxidoreductase | 14-methyl-3-oxo-pentadecanoyl-ACP + H+ + NADPH ⇌ 14-methyl-3-hydroxy-pentadecanoyl-ACP + NADP+ | cytosol | 1.1.1.100 | g.1095.peg.1240 or g.1095.peg.2014 | -
3OAS160: 3-oxoacyl-[acyl-carrier-protein] synthase (n-C16:0) | H+ + Malonyl-[acyl-carrier protein] + Myristoyl-ACP (n-C14:0ACP) → 3-Oxohexadecanoyl-[acyl-carrier protein] + acyl carrier protein + CO2 | cytosol | 2.3.1.41 | g.1095.peg.1986 and g.1095.peg.1175 | -
3OAR160: 3-oxoacyl-[acyl-carrier-protein] reductase (n-C16:0) | 3-Oxohexadecanoyl-[acyl-carrier protein] + H+ + NADPH ⇌ R-3-hydroxypalmitoyl-[acyl-carrier protein] + NADP+ | cytosol | 1.1.1.100 | g.1095.peg.1240 or g.1095.peg.2014 | -
3OAS180: 3-oxoacyl-[acyl-carrier-protein] synthase (n-C18:0) | H+ + Malonyl-[acyl-carrier protein] + Palmitoyl-ACP (n-C16:0ACP) → 3-Oxooctadecanoyl-[acyl-carrier protein] + acyl carrier protein + CO2 | cytosol | 2.3.1.41 | g.1095.peg.1986 and g.1095.peg.1175 | -
3OAR180: 3-oxoacyl-[acyl-carrier-protein] reductase (n-C18:0) | 3-Oxooctadecanoyl-[acyl-carrier protein] + H+ + NADPH ⇌ (R)-3-Hydroxyoctadecanoyl-[acyl-carrier protein] + NADP+ | cytosol | 1.1.1.100 | g.1095.peg.1240 or g.1095.peg.2014 | -
3OAS2M3: 2-methylpropionyl-ACPmalonyl-[acyl-carrier-protein] C-acyltransferase (decarboxylating) | 2-methylpropionyl-ACP,isobutyryl-ACP + H+ + Malonyl-[acyl-carrier protein] → 4-methyl-3-oxo-pentanoyl-ACP + acyl carrier protein + CO2 | cytosol | 2.3.1.41 | g.1095.peg.1175 and g.1095.peg.1986 | -
3OAR4M5: 4-methyl-3-oxo-pentanoyl-ACPNADP+ oxidoreductase | 4-methyl-3-oxo-pentanoyl-ACP + H+ + NADPH ⇌ 4-methyl-3-hydroxy-pentanoyl-ACP + NADP+ | cytosol | 1.1.1.100 | g.1095.peg.1240 or g.1095.peg.2014 | -
3OAS3M4: 3-methylbutanoyl-ACPmalonyl-[acyl-carrier-protein] C-acyltransferase (decarboxylating) | 3-methylbutanoyl-ACP,isovaleryl-ACP + H+ + Malonyl-[acyl-carrier protein] → 5-methyl-3-oxo-hexanoyl-ACP + acyl carrier protein + CO2 | cytosol | 2.3.1.41 | g.1095.peg.1986 and g.1095.peg.1175 | -
3OAR5M6: 5-methyl-3-oxo-hexanoyl-ACPNADP+ oxidoreductase | 5-methyl-3-oxo-hexanoyl-ACP + H+ + NADPH ⇌ 5-methyl-3-hydroxy-hexanoyl-ACP + NADP+ | cytosol | 1.1.1.100 | g.1095.peg.1240 or g.1095.peg.2014 | -
3HAD5M6: 5-methyl-3-hydroxy-hexanoyl-ACP hydro-lyase | 5-methyl-3-hydroxy-hexanoyl-ACP → 5-methyl-trans-hex-2-enoyl-ACP + H2O | cytosol | 4.2.1.59 | - | -
EAR5M6x: 5-methyl-trans-hex-2-enoyl-ACPNAD+ oxidoreductase (A-specific) | 5-methyl-trans-hex-2-enoyl-ACP + H+ + NADH → 5-methyl-hexanoyl-ACP + NAD+ | cytosol | 1.3.1.9 | g.1095.peg.1783 | -
3OAS5M6: 5-methyl-hexanoyl-ACPmalonyl-[acyl-carrier-protein] C-acyltransferase (decarboxylating) | 5-methyl-hexanoyl-ACP + H+ + Malonyl-[acyl-carrier protein] → 7-methyl-3-oxo-octanoyl-ACP + acyl carrier protein + CO2 | cytosol | 2.3.1.41 | g.1095.peg.1175 and g.1095.peg.1986 | -
3OAR7M8: 7-methyl-3-oxo-octanoyl-ACPNADP+ oxidoreductase | 7-methyl-3-oxo-octanoyl-ACP + H+ + NADPH ⇌ 7-methyl-3-hydroxy-octanoyl-ACP + NADP+ | cytosol | 1.1.1.100 | g.1095.peg.1240 or g.1095.peg.2014 | -
3HAD7M8: 7-methyl-3-hydroxy-octanoyl-ACP hydro-lyase | 7-methyl-3-hydroxy-octanoyl-ACP → 7-methyl-trans-oct-2-enoyl-ACP + H2O | cytosol | 4.2.1.59 | - | -
EAR7M8x: 7-methyl-trans-oct-2-enoyl-ACPNAD+ oxidoreductase (A-specific) | 7-methyl-trans-oct-2-enoyl-ACP + H+ + NADH → 7-methyl-octanoyl-ACP + NAD+ | cytosol | 1.3.1.9 | g.1095.peg.1783 | -
3OAS7M8: 7-methyl-octanoyl-ACPmalonyl-[acyl-carrier-protein] C-acyltransferase (decarboxylating) | 7-methyl-octanoyl-ACP + H+ + Malonyl-[acyl-carrier protein] → 9-methyl-3-oxo-decanoyl-ACP + acyl carrier protein + CO2 | cytosol | 2.3.1.41 | g.1095.peg.1986 and g.1095.peg.1175 | -
3OAR9M10: 9-methyl-3-oxo-decanoyl-ACPNADP+ oxidoreductase | 9-methyl-3-oxo-decanoyl-ACP + H+ + NADPH ⇌ 9-methyl-3-hydroxy-decanoyl-ACP + NADP+ | cytosol | 1.1.1.100 | g.1095.peg.2014 or g.1095.peg.1240 | -
3HAD9M10: 9-methyl-3-hydroxy-decanoyl-ACP hydro-lyase | 9-methyl-3-hydroxy-decanoyl-ACP → 9-methyl-trans-dec-2-enoyl-ACP + H2O | cytosol | 4.2.1.59 | - | -
EAR9M10x: 9-methyl-trans-dec-2-enoyl-ACPNAD+ oxidoreductase (A-specific) | 9-methyl-trans-dec-2-enoyl-ACP + H+ + NADH → 9-methyl-decanoyl-ACP + NAD+ | cytosol | 1.3.1.9 | g.1095.peg.1783 | -
3OAS9M10: 9-methyl-decanoyl-ACPmalonyl-[acyl-carrier-protein] C-acyltransferase (decarboxylating) | 9-methyl-decanoyl-ACP + H+ + Malonyl-[acyl-carrier protein] → 11-methyl-3-oxo-dodecanoyl-ACP + acyl carrier protein + CO2 | cytosol | 2.3.1.41 | g.1095.peg.1986 and g.1095.peg.1175 | -
3OAR11M12: 11-methyl-3-oxo-dodecanoyl-ACPNADP+ oxidoreductase | 11-methyl-3-oxo-dodecanoyl-ACP + H+ + NADPH ⇌ 11-methyl-3-hydroxy-dodecanoyl-ACP + NADP+ | cytosol | 1.1.1.100 | g.1095.peg.1240 or g.1095.peg.2014 | -
3HAD11M12: 11-methyl-3-hydroxy-dodecanoyl-ACP hydro-lyase | 11-methyl-3-hydroxy-dodecanoyl-ACP → 11-methyl-trans-dodec-2-enoyl-ACP + H2O | cytosol | 4.2.1.59 | - | -
EAR11M12x: 11-methyl-trans-dodec-2-enoyl-ACPNAD+ oxidoreductase (A-specific) | 11-methyl-trans-dodec-2-enoyl-ACP + H+ + NADH → 11-methyl-dodecanoyl-ACP + NAD+ | cytosol | 1.3.1.9 | g.1095.peg.1783 | -
3OAS4M3O6: 4-methyl-3-oxo-hexanoyl-ACPmalonyl-[acyl-carrier-protein] C-acyltransferase (decarboxylating) | 2-methylbutanoyl-ACP,2-methylbutyryl-ACP + H+ + Malonyl-[acyl-carrier protein] → 4-methyl-3-oxo-hexanoyl-ACP + acyl carrier protein + CO2 | cytosol | 2.3.1.41 | g.1095.peg.1986 and g.1095.peg.1175 | -
3OAR4M6: 4-methyl-3-oxo-hexanoyl-ACPNADP+ oxidoreductase | 4-methyl-3-oxo-hexanoyl-ACP + H+ + NADPH ⇌ 4-methyl-3-hydroxy-hexanoyl-ACP + NADP+ | cytosol | 1.1.1.100 | g.1095.peg.1240 or g.1095.peg.2014 | -
3HAD4M6: 4-methyl-3-hydroxy-hexanoyl-ACP hydro-lyase | 4-methyl-3-hydroxy-hexanoyl-ACP → 4-methyl-trans-hex-2-enoyl-ACP + H2O | cytosol | 4.2.1.59 | - | -
EAR4M6x: 4-methyl-trans-hex-2-enoyl-ACPNAD+ oxidoreductase (A-specific) | 4-methyl-trans-hex-2-enoyl-ACP + H+ + NADH → 4-methyl-hexanoyl-ACP + NAD+ | cytosol | 1.3.1.9 | g.1095.peg.1783 | -
3OAS4M6: 4-methyl-hexanoyl-ACPmalonyl-[acyl-carrier-protein] C-acyltransferase (decarboxylating) | 4-methyl-hexanoyl-ACP + H+ + Malonyl-[acyl-carrier protein] → 6-methyl-3-oxo-octanoyl-ACP + acyl carrier protein + CO2 | cytosol | 2.3.1.41 | g.1095.peg.1986 and g.1095.peg.1175 | -
3OAR6M8: 6-methyl-3-oxo-octanoyl-ACPNADP+ oxidoreductase | 6-methyl-3-oxo-octanoyl-ACP + H+ + NADPH ⇌ 6-methyl-3-hydroxy-octanoyl-ACP + NADP+ | cytosol | 1.1.1.100 | g.1095.peg.1240 or g.1095.peg.2014 | -
3HAD6M8: 6-methyl-3-hydroxy-octanoyl-ACP hydro-lyase | 6-methyl-3-hydroxy-octanoyl-ACP → 6-methyl-trans-oct-2-enoyl-ACP + H2O | cytosol | 4.2.1.59 | - | -
EAR6M8x: 6-methyl-trans-oct-2-enoyl-ACPNAD+ oxidoreductase (A-specific) | 6-methyl-trans-oct-2-enoyl-ACP + H+ + NADH → 6-methyl-octanoyl-ACP + NAD+ | cytosol | 1.3.1.9 | g.1095.peg.1783 | -
3OAS6M8: 6-methyl-octanoyl-ACPmalonyl-[acyl-carrier-protein] C-acyltransferase (decarboxylating) | 6-methyl-octanoyl-ACP + H+ + Malonyl-[acyl-carrier protein] → 8-methyl-3-oxo-decanoyl-ACP + acyl carrier protein + CO2 | cytosol | 2.3.1.41 | g.1095.peg.1986 and g.1095.peg.1175 | -
3OAR8M10: 8-methyl-3-oxo-decanoyl-ACPNADP+ oxidoreductase | 8-methyl-3-oxo-decanoyl-ACP + H+ + NADPH ⇌ 8-methyl-3-hydroxy-decanoyl-ACP + NADP+ | cytosol | 1.1.1.100 | g.1095.peg.2014 or g.1095.peg.1240 | -
3HAD8M10: 8-methyl-3-hydroxy-decanoyl-ACP hydro-lyase | 8-methyl-3-hydroxy-decanoyl-ACP → 8-methyl-trans-dec-2-enoyl-ACP + H2O | cytosol | 4.2.1.59 | - | -
EAR8M10x: 8-methyl-trans-dec-2-enoyl-ACPNAD+ oxidoreductase (A-specific) | 8-methyl-trans-dec-2-enoyl-ACP + H+ + NADH → 8-methyl-decanoyl-ACP + NAD+ | cytosol | 1.3.1.9 | g.1095.peg.1783 | -
3OAS8M10: 8-methyl-decanoyl-ACPmalonyl-[acyl-carrier-protein] C-acyltransferase (decarboxylating) | 8-methyl-decanoyl-ACP + H+ + Malonyl-[acyl-carrier protein] → 10-methyl-3-oxo-dodecanoyl-ACP + acyl carrier protein + CO2 | cytosol | 2.3.1.41 | g.1095.peg.1986 and g.1095.peg.1175 | -
3OAR10M12: 10-methyl-3-oxo-dodecanoyl-ACPNADP+ oxidoreductase | 10-methyl-3-oxo-dodecanoyl-ACP + H+ + NADPH ⇌ 10-methyl-3-hydroxy-dodecanoyl-ACP + NADP+ | cytosol | 1.1.1.100 | g.1095.peg.1240 or g.1095.peg.2014 | -
3HAD10M12: 10-methyl-3-hydroxy-dodecanoyl-ACP hydro-lyase | 10-methyl-3-hydroxy-dodecanoyl-ACP → 10-methyl-trans-dodec-2-enoyl-ACP + H2O | cytosol | 4.2.1.59 | - | -
EAR10M12x: 10-methyl-trans-dodec-2-enoyl-ACPNAD+ oxidoreductase (A-specific) | 10-methyl-trans-dodec-2-enoyl-ACP + H+ + NADH → 10-methyl-dodecanoyl-ACP + NAD+ | cytosol | 1.3.1.9 | g.1095.peg.1783 | -
3OAS4M5: 4-methyl-pentanoyl-ACPmalonyl-[acyl-carrier-protein] C-acyltransferase (decarboxylating) | 4-methyl-pentanoyl-ACP + H+ + Malonyl-[acyl-carrier protein] → 6-methyl-3-oxo-heptanoyl-ACP + acyl carrier protein + CO2 | cytosol | 2.3.1.41 | g.1095.peg.1175 and g.1095.peg.1986 | -
3OAR6M7: 6-methyl-3-oxo-heptanoyl-ACPNADP+ oxidoreductase | 6-methyl-3-oxo-heptanoyl-ACP + H+ + NADPH ⇌ 6-methyl-3-hydroxy-heptanoyl-ACP + NADP+ | cytosol | 1.1.1.100 | g.1095.peg.2014 or g.1095.peg.1240 | -
3OAS60: 3-oxoacyl-[acyl-carrier-protein] synthase (n-C6:0) | Butyryl-ACP (n-C4:0ACP) + H+ + Malonyl-[acyl-carrier protein] → 3-Oxohexanoyl-[acyl-carrier protein] + acyl carrier protein + CO2 | cytosol | 2.3.1.41 | g.1095.peg.1986 and g.1095.peg.1175 | -
3OAR60: 3-oxoacyl-[acyl-carrier-protein] reductase (n-C6:0) | 3-Oxohexanoyl-[acyl-carrier protein] + H+ + NADPH ⇌ (R)-3-Hydroxyhexanoyl-[acyl-carrier protein] + NADP+ | cytosol | 1.1.1.100 | g.1095.peg.2014 or g.1095.peg.1240 | -
3OAS6M7: 6-methyl-heptanoyl-ACPmalonyl-[acyl-carrier-protein] C-acyltransferase (decarboxylating) | 6-methyl-heptanoyl-ACP + H+ + Malonyl-[acyl-carrier protein] → 8-methyl-3-oxo-nonanoyl-ACP + acyl carrier protein + CO2 | cytosol | 2.3.1.41 | g.1095.peg.1986 and g.1095.peg.1175 | -
3OAR8M9: 8-methyl-3-oxo-nonanoyl-ACPNADP+ oxidoreductase | 8-methyl-3-oxo-nonanoyl-ACP + H+ + NADPH ⇌ 8-methyl-3-hydroxy-nonanoyl-ACP + NADP+ | cytosol | 1.1.1.100 | g.1095.peg.1240 or g.1095.peg.2014 | -
3OAS80: 3-oxoacyl-[acyl-carrier-protein] synthase (n-C8:0) | H+ + Hexanoyl-ACP (n-C6:0ACP) + Malonyl-[acyl-carrier protein] → 3-Oxooctanoyl-[acyl-carrier protein] + acyl carrier protein + CO2 | cytosol | 2.3.1.41 | g.1095.peg.1175 and g.1095.peg.1986 | -
3OAR80: 3-oxoacyl-[acyl-carrier-protein] reductase (n-C8:0) | 3-Oxooctanoyl-[acyl-carrier protein] + H+ + NADPH ⇌ (R)-3-Hydroxyoctanoyl-[acyl-carrier protein] + NADP+ | cytosol | 1.1.1.100 | g.1095.peg.2014 or g.1095.peg.1240 | -
3OAS8M9: 8-methyl-nonanoyl-ACPmalonyl-[acyl-carrier-protein] C-acyltransferase (decarboxylating) | 8-methyl-nonanoyl-ACP + H+ + Malonyl-[acyl-carrier protein] → 10-methyl-3-oxo-undecanoyl-ACP + acyl carrier protein + CO2 | cytosol | 2.3.1.41 | g.1095.peg.1175 and g.1095.peg.1986 | -
3OAR10M11: 10-methyl-3-oxo-undecanoyl-ACPNADP+ oxidoreductase | 10-methyl-3-oxo-undecanoyl-ACP + H+ + NADPH ⇌ 10-methyl-3-hydroxy-undecanoyl-ACP + NADP+ | cytosol | 1.1.1.100 | g.1095.peg.1240 or g.1095.peg.2014 | -
KAS14: beta-ketoacyl-ACP synthase | Acetyl-ACP + H+ + Malonyl-[acyl-carrier protein] → acyl carrier protein + Acetoacetyl-ACP + CO2 | cytosol | 2.3.1.41 | g.1095.peg.1986 and g.1095.peg.1175 | -
3OAR40: 3-oxoacyl-[acyl-carrier-protein] reductase (n-C4:0) | Acetoacetyl-ACP + H+ + NADPH ⇌ (3R)-3-Hydroxyacyl-[acyl-carrier protein] + NADP+ | cytosol | 1.1.1.100 | g.1095.peg.2014 or g.1095.peg.1240 | -
EAR10M11x: 10-methyl-trans-undec-2-enoyl-ACPNAD+ oxidoreductase (A-specific) | 10-methyl-trans-undec-2-enoyl-ACP + H+ + NADH → 10-methyl-undecanoyl-ACP + NAD+ | cytosol | 1.3.1.9 | g.1095.peg.1783 | -
EAR120x: enoyl-[acyl-carrier-protein] reductase (NADH) (n-C12:0) | H+ + NADH + trans-Dodec-2-enoyl-[acyl-carrier protein] → Dodecanoyl-ACP (n-C12:0ACP) + NAD+ | cytosol | 1.3.1.9 | g.1095.peg.1783 | -
EAR121x: enoyl-[acyl-carrier-protein] reductase (NADH) (n-C12:1) | H+ + NADH + trans-3-cis-5-dodecenoyl-[acyl-carrier protein] → cis-dodec-5-enoyl-[acyl-carrier protein] (n-C12:1) + NAD+ | cytosol | 1.3.1.9 | - | -
EAR12M13x: 12-methyl-trans-tridec-2-enoyl-ACPNAD+ oxidoreductase (A-specific) | 12-methyl-trans-tridec-2-enoyl-ACP + H+ + NADH → 12-methyl-tridecanoyl-ACP + NAD+ | cytosol | 1.3.1.9 | g.1095.peg.1783 | -
EAR140x: enoyl-[acyl-carrier-protein] reductase (NADH) (n-C14:0) | H+ + NADH + trans-Tetradec-2-enoyl-[acyl-carrier protein] → Myristoyl-ACP (n-C14:0ACP) + NAD+ | cytosol | 1.3.1.9 | g.1095.peg.1783 | -
EAR14M15x: 14-methyl-trans-pentadec-2-enoyl-ACPNAD+ oxidoreductase (A-specific) | 14-methyl-trans-pentadec-2-enoyl-ACP + H+ + NADH → 14-methyl-pentadecanoyl-ACP + NAD+ | cytosol | 1.3.1.9 | g.1095.peg.1783 | -
EAR160x: enoyl-[acyl-carrier-protein] reductase (NADH) (n-C16:0) | H+ + NADH + trans-Hexadec-2-enoyl-[acyl-carrier protein] → NAD+ + Palmitoyl-ACP (n-C16:0ACP) | cytosol | 1.3.1.9 | g.1095.peg.1783 | -
EAR180x: enoyl-[acyl-carrier-protein] reductase (NADH) (n-C18:0) | H+ + NADH + trans-octadec-2-enoyl-[acyl-carrier protein] → NAD+ + Octadecanoyl-ACP (n-C18:0ACP) | cytosol | 1.3.1.9 | g.1095.peg.1783 | -
EAR40x: enoyl-[acyl-carrier-protein] reductase (NADH) (n-C4:0) | But-2-enoyl-[acyl-carrier protein] + H+ + NADH → Butyryl-ACP (n-C4:0ACP) + NAD+ | cytosol | 1.3.1.9 | g.1095.peg.1783 | -
EAR4M5x: 4-methyl-trans-pent-2-enoyl-ACPNAD+ oxidoreductase (A-specific) | 4-methyl-trans-pent-2-enoyl-ACP + H+ + NADH → 4-methyl-pentanoyl-ACP + NAD+ | cytosol | 1.3.1.9 | g.1095.peg.1783 | -
EAR60x: enoyl-[acyl-carrier-protein] reductase (NADH) (n-C6:0) | H+ + NADH + trans-Hex-2-enoyl-[acyl-carrier protein] → Hexanoyl-ACP (n-C6:0ACP) + NAD+ | cytosol | 1.3.1.9 | g.1095.peg.1783 | -
EAR6M7x: 6-methyl-trans-hept-2-enoyl-ACPNAD+ oxidoreductase (A-specific) | 6-methyl-trans-hept-2-enoyl-ACP + H+ + NADH → 6-methyl-heptanoyl-ACP + NAD+ | cytosol | 1.3.1.9 | g.1095.peg.1783 | -
EAR80x: enoyl-[acyl-carrier-protein] reductase (NADH) (n-C8:0) | H+ + NADH + trans-Oct-2-enoyl-[acyl-carrier protein] → NAD+ + Octanoyl-ACP (n-C8:0ACP) | cytosol | 1.3.1.9 | g.1095.peg.1783 | -
EAR8M9x: 8-methyl-trans-non-2-enoyl-ACPNAD+ oxidoreductase (A-specific) | 8-methyl-trans-non-2-enoyl-ACP + H+ + NADH → 8-methyl-nonanoyl-ACP + NAD+ | cytosol | 1.3.1.9 | g.1095.peg.1783 | -
FACOAL140: fatty-acid--CoA ligase (tetradecanoate) | ATP + CoA + tetradecanoate (n-C14:0) ⇌ AMP + Diphosphate + Tetradecanoyl-CoA (n-C14:0CoA) | cytosol | - | g.1095.peg.963 | -
FACOAL160i: C160 Fatty Acid Activation | ATP + CoA + Hexadecanoate (n-C16:0) → AMP + Palmitoyl-CoA (n-C16:0CoA) + Diphosphate | cytosol | 6.2.1.3 | g.1095.peg.963 | -
FACOAL161: Fatty-Acid- Coenzyme A Ligase (Hexadecenoate) | ATP + CoA + Hexadecenoate (n-C16:1) ⇌ AMP + Hexadecenoyl-CoA (n-C16:1CoA) + Diphosphate | cytosol | - | g.1095.peg.963 | -
FACOAL180i: C180 Fatty Acid Activation | ATP + CoA + octadecanoate (n-C18:0) → AMP + Diphosphate + Stearoyl-CoA (n-C18:0CoA) | cytosol | 6.2.1.3 | g.1095.peg.963 | -
FACOAL181i: C181 Fatty Acid Activation | ATP + CoA + octadecenoate (n-C18:1) → AMP + Octadecenoyl-CoA (n-C18:1CoA) + Diphosphate | cytosol | 6.2.1.3 | g.1095.peg.963 | -
FACOALAI15: fatty-acid--CoA ligase (ANTEISO15) | ATP + CoA + Fatty acid (Anteiso-C15:0) ⇌ fa4coa,Anteiso-C15:0 CoA Anteisopentadecanoyl-CoA + AMP + Diphosphate | cytosol | 6.2.1.3 | g.1095.peg.963 | -
FACOALAI17: fatty-acid--CoA ligase (ANTEISO17) | ATP + CoA + Fatty acid (Anteiso-C17:0) ⇌ fa12coa,Anteiso-C17:0 CoA Anteisoheptadecanoyl-CoA + AMP + Diphosphate | cytosol | 6.2.1.3 | g.1095.peg.963 | -
FACOALI14: fatty-acid--CoA ligase (ISO14) | ATP + CoA + Fatty acid (Iso-C14:0) ⇌ AMP + fa1coa,Iso-C14:0 CoA Isotetradecanoyl-CoA + Diphosphate | cytosol | 6.2.1.3 | g.1095.peg.963 | -
FACOALI15: fatty-acid--CoA ligase (ISO15) | ATP + CoA + Fatty acid (Iso-C15:0) ⇌ AMP + fa3coa,Iso-C15:0 CoA Isopentadecanoyl-CoA + Diphosphate | cytosol | 6.2.1.3 | g.1095.peg.963 | -
FACOALI16: fatty-acid--CoA ligase (ISO16) | ATP + CoA + Fatty acid (iso-C16:0) ⇌ AMP + fa6coa,Iso-C16:0 CoA Isohexadecanoyl-CoA + Diphosphate | cytosol | 6.2.1.3 | g.1095.peg.963 | -
FACOALI17: fatty-acid--CoA ligase (ISO17) | ATP + CoA + Fatty acid (Iso-C17:0) ⇌ AMP + fa11coa, Iso-C17:0 CoA Isoheptadecanoyl-CoA + Diphosphate | cytosol | 6.2.1.3 | g.1095.peg.963 | -